One subsystem of model_tgondii_dss (BioSystemsUM/merlinv4_paper), a genome-scale metabolic model of Toxoplasma gondii ME49: 3 reactions and 3 genes.

1. ATP + D-Glucose <=> ADP + D-Glucose 6-phosphate, EC 2.7.1.2, 2.7.1.1
   ATP + D-Glucose ⇌ D-Glucose 6-phosphate + ADP  (inside)
   Genes: TGME49_265450

2. D-Glucose 1-phosphate <=> D-Glucose 6-phosphate, EC 5.4.2.2, 5.4.2.5
   D-Glucose 1-phosphate ⇌ D-Glucose 6-phosphate  (inside)
   Genes: GPM2 [TGME49_318580]

3. 1D-myo-Inositol 3-phosphate + H2O <=> myo-Inositol + Orthophosphate, EC 3.1.3.25
   H2O + 1D-myo-Inositol 3-phosphate ⇌ myo-Inositol + Orthophosphate  (inside)
   Genes: TGME49_222970

Genes: TGME49_265450, TGME49_222970, GPM2

Subsystem: Streptomycin biosynthesis